A KEGG organism pathway
Organism: Sneathiella marina (Prokaryotes > Bacteria > Alphaproteobacteria > Sneathiella)
Projected from a reference pathway through KEGG orthologs, so not all of it need apply to this organism.

Reaction sequence 1
Step 1: D-Fructose 6-phosphate => D-Glucosamine 6-phosphate. L-Glutamine + D-Fructose 6-phosphate <=> L-Glutamate + D-Glucosamine 6-phosphate (R00768, EC 2.6.1.16). Catalysed by glutamine---fructose-6-phosphate transaminase (isomerizing): glmS (NBZ79_09625).
Step 2: D-Glucosamine 6-phosphate => alpha-D-Glucosamine 1-phosphate. alpha-D-Glucosamine 1-phosphate <=> D-Glucosamine 6-phosphate (R02060, EC 5.4.2.10). Catalysed by phosphoglucosamine mutase: glmM (NBZ79_06915).
Step 3: alpha-D-Glucosamine 1-phosphate => N-Acetyl-alpha-D-glucosamine 1-phosphate. Acetyl-CoA + alpha-D-Glucosamine 1-phosphate <=> CoA + N-Acetyl-alpha-D-glucosamine 1-phosphate (R05332, EC 2.3.1.157). Catalysed by bifunctional UDP-N-acetylglucosamine pyrophosphorylase / glucosamine-1-phosphate N-acetyltransferase: glmU (NBZ79_09620).
Step 4: N-Acetyl-alpha-D-glucosamine 1-phosphate => UDP-N-acetyl-alpha-D-glucosamine. UTP + N-Acetyl-alpha-D-glucosamine 1-phosphate <=> Diphosphate + UDP-N-acetyl-alpha-D-glucosamine (R00416, EC 2.7.7.23). Catalysed by bifunctional UDP-N-acetylglucosamine pyrophosphorylase / glucosamine-1-phosphate N-acetyltransferase: glmU.
Step 5: UDP-N-acetyl-alpha-D-glucosamine => UDP-N-acetyl-3-(1-carboxyvinyl)-D-glucosamine. Phosphoenolpyruvate + UDP-N-acetyl-alpha-D-glucosamine <=> UDP-N-acetyl-3-(1-carboxyvinyl)-D-glucosamine + Orthophosphate (R00660, EC 2.5.1.7). Catalysed by UDP-N-acetylglucosamine 1-carboxyvinyltransferase: murA (NBZ79_03555).
Step 6: UDP-N-acetyl-3-(1-carboxyvinyl)-D-glucosamine => UDP-N-acetylmuramate. UDP-N-acetylmuramate + NAD+ <=> UDP-N-acetyl-3-(1-carboxyvinyl)-D-glucosamine + NADH + H+ (R03191, EC 1.3.1.98). Catalysed by UDP-N-acetylmuramate dehydrogenase: murB (NBZ79_14605). Alternatively: UDP-N-acetylmuramate + NADP+ <=> UDP-N-acetyl-3-(1-carboxyvinyl)-D-glucosamine + NADPH + H+ (R03192, EC 1.3.1.98). Catalysed by UDP-N-acetylmuramate dehydrogenase: murB.

Reaction sequence 2
Step 1: Sedoheptulose 7-phosphate <=> D-glycero-beta-D-manno-Heptose 7-phosphate (R05645, EC 5.3.1.28). Catalysed by D-sedoheptulose 7-phosphate isomerase: NBZ79_00090, NBZ79_14035.
Step 2: D-glycero-beta-D-manno-Heptose 7-phosphate => D-glycero-beta-D-manno-Heptose 1,7-bisphosphate. ATP + D-glycero-beta-D-manno-Heptose 7-phosphate <=> ADP + D-glycero-beta-D-manno-Heptose 1,7-bisphosphate (R05646, EC 2.7.1.167). Catalysed by D-beta-D-heptose 7-phosphate kinase / D-beta-D-heptose 1-phosphate adenosyltransferase: rfaE1 (NBZ79_00095).
Step 3: D-glycero-beta-D-manno-Heptose 1,7-bisphosphate => D-glycero-beta-D-manno-Heptose 1-phosphate. D-glycero-beta-D-manno-Heptose 1,7-bisphosphate + H2O <=> D-glycero-beta-D-manno-Heptose 1-phosphate + Orthophosphate (R05647, EC 3.1.3.82). Catalysed by D-glycero-D-manno-heptose 1,7-bisphosphate phosphatase: NBZ79_18090.
Step 4: D-glycero-beta-D-manno-Heptose 1-phosphate => ADP-D-glycero-beta-D-manno-heptose. ATP + D-glycero-beta-D-manno-Heptose 1-phosphate <=> Diphosphate + ADP-D-glycero-beta-D-manno-heptose (R05644, EC 2.7.7.70). Catalysed by D-beta-D-heptose 7-phosphate kinase / D-beta-D-heptose 1-phosphate adenosyltransferase: rfaE1.
Step 5: ADP-D-glycero-beta-D-manno-heptose <=> ADP-L-glycero-beta-D-manno-heptose (R05176, EC 5.1.3.20). Catalysed by ADP-L-glycero-D-manno-heptose 6-epimerase: rfaD (NBZ79_00100).

Reaction sequence 3
Step 1: D-Glucose 1-phosphate => dTDP-glucose. dTTP + D-Glucose 1-phosphate <=> Diphosphate + dTDP-glucose (R02328, EC 2.7.7.24). Catalysed by glucose-1-phosphate thymidylyltransferase: rfbA (NBZ79_08255).
Step 2: dTDP-glucose => dTDP-4-oxo-6-deoxy-D-glucose. dTDP-glucose <=> dTDP-4-oxo-6-deoxy-D-glucose + H2O (R06513, EC 4.2.1.46). Catalysed by dTDP-glucose 4,6-dehydratase: rfbB (NBZ79_06685), NBZ79_14090.
Step 3: dTDP-4-oxo-6-deoxy-D-glucose <=> dTDP-4-dehydro-beta-L-rhamnose (R06514, EC 5.1.3.13). Catalysed by dTDP-4-dehydrorhamnose 3,5-epimerase: rfbC (NBZ79_06680), rfbC (NBZ79_14310).
Step 4: dTDP-4-dehydro-beta-L-rhamnose => dTDP-L-rhamnose. dTDP-L-rhamnose + NADP+ <=> dTDP-4-dehydro-beta-L-rhamnose + NADPH + H+ (R02777, EC 1.1.1.133). Catalysed by dTDP-4-dehydrorhamnose reductase: rfbD (NBZ79_06690).

Reaction sequence 4
Step 1: D-Fructose 6-phosphate <=> D-Mannose 6-phosphate. D-Mannose 6-phosphate <=> D-Fructose 6-phosphate (R00772, EC 5.3.1.8). Catalysed by mannose-1-phosphate guanylyltransferase / mannose-6-phosphate isomerase: NBZ79_19290.
Step 2: D-Mannose 6-phosphate <=> D-Mannose 1-phosphate (R01818, EC 5.4.2.8). Catalysed by phosphomannomutase: NBZ79_13500.
Step 3: D-Mannose 1-phosphate => GDP-mannose. GTP + D-Mannose 1-phosphate <=> Diphosphate + GDP-mannose (R00885, EC 2.7.7.13). Catalysed by mannose-1-phosphate guanylyltransferase: NBZ79_14095; mannose-1-phosphate guanylyltransferase / mannose-6-phosphate isomerase: NBZ79_19290.

Reaction sequence 5
Step 1: UDP-glucose => UDP-glucuronate. UDP-glucose + H2O + 2 NAD+ <=> UDP-glucuronate + 2 NADH + 2 H+ (R00286, EC 1.1.1.22). Catalysed by UDPglucose 6-dehydrogenase: NBZ79_13495.
Step 2: UDP-glucuronate <=> UDP-D-galacturonate (R01385, EC 5.1.3.6). Catalysed by UDP-glucuronate 4-epimerase: NBZ79_07690.

Reaction sequence 6 (genes listed for only part of it)
Step 1: D-Ribulose 5-phosphate => D-Arabinose 5-phosphate. D-Arabinose 5-phosphate <=> D-Ribulose 5-phosphate (R01530, EC 5.3.1.13). Catalysed by arabinose-5-phosphate isomerase: NBZ79_00950.
Step 2: D-Arabinose 5-phosphate => 3-Deoxy-D-manno-octulosonate 8-phosphate. 3-Deoxy-D-manno-octulosonate 8-phosphate + Orthophosphate <=> Phosphoenolpyruvate + D-Arabinose 5-phosphate + H2O (R03254, EC 2.5.1.55). Catalysed by 2-dehydro-3-deoxyphosphooctonate aldolase (KDO 8-P synthase): kdsA (NBZ79_09365), kdsA (NBZ79_10360).
Step 3: 3-Deoxy-D-manno-octulosonate 8-phosphate => 3-Deoxy-D-manno-octulosonate. Reaction R03350. No gene is listed for this step.
Step 4: 3-Deoxy-D-manno-octulosonate => CMP-3-deoxy-D-manno-octulosonate. CTP + 3-Deoxy-D-manno-octulosonate <=> Diphosphate + CMP-3-deoxy-D-manno-octulosonate (R03351, EC 2.7.7.38). Catalysed by 3-deoxy-manno-octulosonate cytidylyltransferase (CMP-KDO synthetase): NBZ79_01965.

Reaction sequence 7 (genes listed for only part of it)
Step 1: 1,6-Anhydro-N-acetyl-beta-muramate => N-Acetylmuramic acid 6-phosphate. ATP + 1,6-Anhydro-N-acetyl-beta-muramate + H2O <=> ADP + N-Acetylmuramic acid 6-phosphate (R12755, EC 2.7.1.170). Catalysed by anhydro-N-acetylmuramic acid kinase: NBZ79_12345.
Step 2: N-Acetylmuramic acid 6-phosphate => N-Acetylmuramate. Reaction R11785. No gene is listed for this step.
Step 3: N-Acetylmuramate => N-Acetylmuramic acid alpha-1-phosphate. N-Acetylmuramate + ATP <=> N-Acetylmuramic acid alpha-1-phosphate + ADP (R11024, EC 2.7.1.221). Catalysed by N-acetylmuramate 1-kinase: NBZ79_19415.
Step 4: N-Acetylmuramic acid alpha-1-phosphate => UDP-N-acetylmuramate. N-Acetylmuramic acid alpha-1-phosphate + UTP <=> UDP-N-acetylmuramate + Diphosphate (R11025, EC 2.7.7.99). Catalysed by N-acetyl-alpha-D-muramate 1-phosphate uridylyltransferase: NBZ79_19410.

Reaction sequence 8 (genes listed for only part of it)
Step 1: Sedoheptulose 7-phosphate <=> D-glycero-alpha-D-manno-Heptose 7-phosphate (R09769, EC 5.3.1.28). Catalysed by D-sedoheptulose 7-phosphate isomerase: NBZ79_00090, NBZ79_14035.
Step 2: D-glycero-alpha-D-manno-Heptose 7-phosphate => D-glycero-alpha-D-manno-Heptose 1,7-bisphosphate. Reaction R09770. No gene is listed for this step.
Step 3: D-glycero-alpha-D-manno-Heptose 1,7-bisphosphate => D-glycero-alpha-D-manno-Heptose 1-phosphate. D-glycero-alpha-D-manno-Heptose 1,7-bisphosphate + H2O <=> D-glycero-alpha-D-manno-Heptose 1-phosphate + Orthophosphate (R09771, EC 3.1.3.83). Catalysed by D-glycero-D-manno-heptose 1,7-bisphosphate phosphatase: NBZ79_18090.
Step 4: D-glycero-alpha-D-manno-Heptose 1-phosphate => GDP-D-glycero-alpha-D-manno-heptose. Reaction R09772. No gene is listed for this step.

Reaction sequence 9 (genes listed for only part of it)
Step 1: D-Glucose 1-phosphate => CDP-glucose. CTP + D-Glucose 1-phosphate <=> Diphosphate + CDP-glucose (R00956, EC 2.7.7.33). Catalysed by glucose-1-phosphate cytidylyltransferase: rfbF (NBZ79_14295).
Step 2: CDP-glucose => CDP-4-dehydro-6-deoxy-D-glucose. CDP-glucose <=> CDP-4-dehydro-6-deoxy-D-glucose + H2O (R02426, EC 4.2.1.45). Catalysed by CDP-glucose 4,6-dehydratase: rfbG (NBZ79_14300).
Step 3: CDP-4-dehydro-6-deoxy-D-glucose => CDP-4-dehydro-3,6-dideoxy-D-glucose. Reaction R03391 or R03392. No gene is listed for this step.
Step 4: CDP-4-dehydro-3,6-dideoxy-D-glucose => CDP-abequose. Reaction R08711. No gene is listed for this step.

Reaction sequence 10 (genes listed for only part of it)
Step 1: UDP-N-acetyl-alpha-D-glucosamine => UDP-N-acetyl-2-amino-2-deoxy-D-glucuronate. UDP-N-acetyl-alpha-D-glucosamine + 2 NAD+ + H2O <=> UDP-N-acetyl-2-amino-2-deoxy-D-glucuronate + 2 NADH + 2 H+ (R00421, EC 1.1.1.136). Catalysed by UDP-N-acetyl-D-glucosamine/UDP-N-acetyl-D-galactosamine dehydrogenase: NBZ79_19205.
Step 2: UDP-N-acetyl-2-amino-2-deoxy-D-glucuronate <=> UDP-N-acetyl-D-galactosaminuronic acid. Reaction R08706. No gene is listed for this step.
Step 3: From the substrate of step 1: UDP-N-acetyl-alpha-D-glucosamine <=> UDP-N-acetyl-D-galactosamine. Reaction R00418. No gene is listed for this step.
Step 4: UDP-N-acetyl-D-galactosamine => UDP-N-acetyl-D-galactosaminuronic acid. UDP-N-acetyl-D-galactosamine + 2 NAD+ + H2O <=> UDP-N-acetyl-D-galactosaminuronic acid + 2 NADH + 2 H+ (R06894, EC 1.1.1.-). Catalysed by UDP-N-acetyl-D-glucosamine/UDP-N-acetyl-D-galactosamine dehydrogenase: NBZ79_19205.

Further reactions
* D-Glucose 1-phosphate => UDP-glucose. UTP + D-Glucose 1-phosphate <=> Diphosphate + UDP-glucose (R00289, EC 2.7.7.9). Catalysed by UTP--glucose-1-phosphate uridylyltransferase: galU (NBZ79_13490).
* UDP-glucose <=> UDP-alpha-D-galactose (R00291, EC 5.1.3.2). Catalysed by UDP-glucose 4-epimerase: NBZ79_07435.
* GDP-mannose => GDP-D-mannuronate. GDP-mannose + H2O + 2 NAD+ <=> GDP-D-mannuronate + 2 NADH + 2 H+ (R00880, EC 1.1.1.132). Catalysed by GDP-mannose 6-dehydrogenase: NBZ79_19285.
* alpha-D-Glucose 6-phosphate <=> D-Fructose 6-phosphate (R13199, EC 5.3.1.9). Catalysed by glucose-6-phosphate isomerase: pgi (NBZ79_17120).
* UDP-glucose => UDP-6-sulfoquinovose. UDP-glucose + Sulfite <=> UDP-6-sulfoquinovose + H2O (R05775, EC 3.13.1.1). Catalysed by UDP-sulfoquinovose synthase: NBZ79_07425.
* N-Acetyl-D-glucosamine => N-Acetyl-alpha-D-glucosamine 1-phosphate. N-Acetyl-D-glucosamine + ATP <=> N-Acetyl-alpha-D-glucosamine 1-phosphate + ADP (R08968, EC 2.7.1.162, 2.7.1.-). Catalysed by N-acetylmuramate 1-kinase: NBZ79_19415.

Name of this pathway: Biosynthesis of nucleotide sugars - Sneathiella marina
KEGG pathway snea01250
Class: Pathway map

Modules complete in this genome
* ADP-LDmanHep biosynthesis, sedoheptulose-7P => ADP-LDmanHep (M00064)
* dTDP-L-Rha biosynthesis, Glc-1P => dTDP-L-Rha (M00793)
* UDP-GlcNAc biosynthesis, prokaryotes, Fru-6P => UDP-GlcNAc (M00909)
* UDP-MurNAc biosynthesis, Fru-6P => UDP-MurNAc (M00995)
* UDP-GlcA/GalA biosynthesis, UDP-Glc => UDP-GlcA => UDP-GalA (M00999)
* GDP-Man biosynthesis, Fru-6P => GDP-Man (M01000)
